Pathway: Propanoate metabolism - Klebsiella aerogenes EA1509E
KEGG pathway ear00640
Organism: Klebsiella aerogenes EA1509E (Prokaryotes > Bacteria > Enterobacteria > Klebsiella)
Projected from a reference pathway through KEGG orthologs, so not all of it need apply to this organism.
Class: Metabolism > Carbohydrate metabolism

[Reactions]
  Propenoyl-CoA <=> 3-Hydroxypropionyl-CoA. 3-Hydroxypropionyl-CoA <=> Propenoyl-CoA + H2O (R03045, EC 4.2.1.17). Catalysed by enoyl-CoA hydratase: CCG29782; 3-hydroxyacyl-CoA dehydrogenase / enoyl-CoA hydratase / 3-hydroxybutyryl-CoA epimerase: CCG28886; 3-hydroxyacyl-CoA dehydrogenase / enoyl-CoA hydratase / 3-hydroxybutyryl-CoA epimerase / enoyl-CoA isomerase: CCG32390.
  3-Oxopropanoate => Acetyl-CoA. 3-Oxopropanoate + CoA + NAD+ <=> Acetyl-CoA + CO2 + NADH + H+ (R00705, EC 1.2.1.18, 1.2.1.27). Catalysed by malonate-semialdehyde dehydrogenase (acetylating) / methylmalonate-semialdehyde dehydrogenase: CCG32077.
  3-Oxopropanoate => Acetyl-CoA. 3-Oxopropanoate + CoA + NADP+ <=> Acetyl-CoA + CO2 + NADPH + H+ (R00706, EC 1.2.1.18). Catalysed by malonate-semialdehyde dehydrogenase (acetylating) / methylmalonate-semialdehyde dehydrogenase: CCG32077.
  (Z)-But-2-ene-1,2,3-tricarboxylate <=> (2S,3R)-3-Hydroxybutane-1,2,3-tricarboxylate. (2S,3R)-3-Hydroxybutane-1,2,3-tricarboxylate <=> (Z)-But-2-ene-1,2,3-tricarboxylate + H2O (R04425, EC 4.2.1.99). Catalysed by aconitate hydratase 2 / 2-methylisocitrate dehydratase: CCG31701.
  Propanoyl-CoA <=> Propionyladenylate. Propionyladenylate + CoA <=> AMP + Propanoyl-CoA (R00926, EC 6.2.1.1). Catalysed by acetyl-CoA synthetase: CCG32264.
  Propionyladenylate <=> Propanoate. ATP + Propanoate <=> Diphosphate + Propionyladenylate (R01354, EC 6.2.1.1). Catalysed by acetyl-CoA synthetase: CCG32264.
  Propanoyl phosphate <=> Propanoyl-CoA. Propanoyl-CoA + Orthophosphate <=> Propanoyl phosphate + CoA (R00921, EC 2.3.1.8). Catalysed by phosphate acetyltransferase: CCG28924; putative phosphotransacetylase: CCG31979.
  2-Oxobutanoate <=> Propanoyl-CoA. 2-Oxobutanoate + CoA <=> Propanoyl-CoA + Formate (R06987, EC 2.3.1.54). Catalysed by formate C-acetyltransferase: CCG29524, CCG30938.
  Enzyme N6-(dihydrolipoyl)lysine => Enzyme N6-(lipoyl)lysine. Enzyme N6-(dihydrolipoyl)lysine + NAD+ <=> Enzyme N6-(lipoyl)lysine + NADH + H+ (R07618, EC 1.8.1.4). Catalysed by dihydrolipoyl dehydrogenase: CCG31706.
  Propanoate <=> Propanoyl phosphate. ATP + Propanoate <=> ADP + Propanoyl phosphate (R01353, EC 2.7.2.1, 2.7.2.15). Catalysed by acetate kinase: CCG28925; propionate kinase: CCG29523.
  Propenoyl-CoA => Propanoyl-CoA. Propanoyl-CoA + NADP+ <=> Propenoyl-CoA + NADPH + H+ (R00919, EC 1.3.1.-). Catalysed by acrylyl-CoA reductase (NADPH): CCG33062.
  beta-Alanine <=> 3-Oxopropanoate. beta-Alanine + 2-Oxoglutarate <=> 3-Oxopropanoate + L-Glutamate (R00908, EC 2.6.1.19). Catalysed by 4-aminobutyrate aminotransferase: CCG30725; 4-aminobutyrate aminotransferase / (S)-3-amino-2-methylpropionate transaminase / 5-aminovalerate transaminase: CCG31543.
  Acetyl-CoA => Malonyl-CoA. ATP + Acetyl-CoA + HCO3- <=> ADP + Orthophosphate + Malonyl-CoA (R00742, EC 6.4.1.2). Catalysed by acetyl-CoA carboxylase, biotin carboxylase subunit: CCG33057; acetyl-CoA carboxylase carboxyl transferase subunit alpha: CCG31635; acetyl-CoA carboxylase carboxyl transferase subunit beta: CCG28903; acetyl-CoA carboxylase biotin carboxyl carrier protein: CCG33058.
  (S)-Methylmalonate semialdehyde => Propanoyl-CoA. (S)-Methylmalonate semialdehyde + CoA + NAD+ <=> Propanoyl-CoA + CO2 + NADH + H+ (R00935, EC 1.2.1.27). Catalysed by malonate-semialdehyde dehydrogenase (acetylating) / methylmalonate-semialdehyde dehydrogenase: CCG32077.
  Succinate <=> Succinyl-CoA. ATP + Succinate + CoA <=> ADP + Orthophosphate + Succinyl-CoA (R00405, EC 6.2.1.5). Catalysed by succinyl-CoA synthetase alpha subunit: CCG31133; succinyl-CoA synthetase beta subunit: CCG31134.
  Glycerone phosphate => Methylglyoxal. Glycerone phosphate <=> Methylglyoxal + Orthophosphate (R01016, EC 4.2.3.3). Catalysed by methylglyoxal synthase: CCG30883.
  Methylglyoxal => Hydroxyacetone. Methylglyoxal + NADPH + H+ <=> Hydroxyacetone + NADP+ (R02528, EC 1.1.1.-). Catalysed by NADP-dependent alcohol dehydrogenase: CCG33286.
  Hydroxyacetone => Propane-1,2-diol. Propane-1,2-diol + NAD+ <=> Hydroxyacetone + NADH + H+ (R10717, EC 1.1.1.6). Catalysed by glycerol dehydrogenase: CCG33223, CCG32481.
  (S)-Lactaldehyde <=> Methylglyoxal. (S)-Lactaldehyde + NAD+ <=> Methylglyoxal + NADH + H+ (R10715, EC 1.1.1.6). Catalysed by glycerol dehydrogenase: CCG33223, CCG32481.

[Compounds on the reference map, across all species]
Acetyl-CoA; Succinate; Thiamin diphosphate; Malonyl-CoA; Succinyl-CoA; beta-Alanine; Propanoyl-CoA; 2-Oxobutanoate; Glycerone phosphate; Propanoate; (S)-Lactate; 3-Oxopropanoate; (S)-Lactaldehyde; Propanal; Acrylic acid; Methylglyoxal; Propane-1,2-diol; (S)-Methylmalonyl-CoA; Propynoate; Lactoyl-CoA; Propenoyl-CoA; 3-Hydroxypropanoate; (R)-Methylmalonyl-CoA; Methylmalonate; 2-Methylcitrate; beta-Alanyl-CoA; Propanoyl phosphate; (Z)-But-2-ene-1,2,3-tricarboxylate; (2S,3R)-3-Hydroxybutane-1,2,3-tricarboxylate; Hydroxyacetone; 3-Hydroxypropionyl-CoA; Propane-1-ol; Propionyladenylate; 2-Hydroxybutanoic acid; 3-Oxopropionyl-CoA; (S)-Methylmalonate semialdehyde; Enzyme N6-(lipoyl)lysine; Enzyme N6-(dihydrolipoyl)lysine; 2-(alpha-Hydroxypropyl)thiamine diphosphate; Enzyme N6-(S-propyldihydrolipoyl)lysine; 2-Methyl-trans-aconitate

[Related pathways]
  Glycolysis / Gluconeogenesis; Citrate cycle (TCA cycle); Glycine, serine and threonine metabolism; Cysteine and methionine metabolism; Valine, leucine and isoleucine degradation; beta-Alanine metabolism; Pyruvate metabolism; C5-Branched dibasic acid metabolism; Pantothenate and CoA biosynthesis
